One subsystem of AGORA2 Acinetobacter baumannii AB210, a genome-scale metabolic model of Acinetobacter baumannii AB210, version 2.01: 30 reactions and 11 genes.

1. 3-deoxy-D-manno-octulosonic-acid 8-phosphate synthease, reversible, EC 2.5.1.55
   D-Arabinose 5-phosphate + H2O + Phosphoenolpyruvate <-> 3-Deoxy-D-manno-octulosonate 8-phosphate + phosphate  (cytosol)
   Genes: AB210_RS16710
   MetaNetX MNXR3176

2. 3-deoxy-manno-octulosonate-8-phosphatase, EC 3.1.3.45
   H2O + 3-Deoxy-D-manno-octulosonate 8-phosphate -> 3-Deoxy-D-manno-2-octulosonate + phosphate  (cytosol)
   Genes: AB210_RS17145
   MetaNetX MNXR3175

3. 3-deoxy-manno-octulosonate cytidylyltransferase, EC 2.7.7.38
   CTP + 3-Deoxy-D-manno-2-octulosonate -> CMP-3-deoxy-D-manno-octulosonate + Diphosphate  (cytosol)
   Genes: AB210_RS08235
   MetaNetX MNXR69298

4. 3-deoxy-D-manno-octulosonic acid transferase, EC 2.4.99.13
   CMP-3-deoxy-D-manno-octulosonate + KDO-lipid IV(A) <-> CMP + H+ + KDO(2)-lipid IV(A)  (cytosol)
   MetaNetX MNXR3620

5. Endotoxin Synthesis (lauroyl transferase), EC 2.3.1.-
   Dodecanoyl-ACP (n-C12:0ACP) + KDO(2)-lipid IV(A) -> acyl carrier protein + KDO(2)-lipid IV(A) with laurate  (cytosol)
   Genes: AB210_RS06710 or AB210_RS13090 or AB210_RS17220
   MetaNetX MNXR37169

6. Endotoxin Synthesis (myristoyl transferase), EC 2.3.1.-
   KDO(2)-lipid IV(A) with laurate + Myristoyl-ACP (n-C14:0ACP) -> acyl carrier protein + KDO(2)-lipid (A)  (cytosol)
   MetaNetX MNXR26675

7. heptosyltransferase I (LPS core synthesis), EC 2.4.1.-
   ADP-L-glycero-D-manno-heptose + KDO(2)-lipid (A) -> ADP + H+ + heptosyl-kdo2-lipidA  (cytosol)
   MetaNetX MNXR2941

8. heptosyltransferase II (LPS core synthesis), EC 2.4.1.-
   ADP-L-glycero-D-manno-heptose + heptosyl-kdo2-lipidA -> ADP + H+ + heptosyl-heptosyl-kdo2-lipidA  (cytosol)
   MetaNetX MNXR2942

9. LPS heptose kinase I (LPS core synthesis), EC 2.7.1.166
   ATP + heptosyl-heptosyl-kdo2-lipidA -> ADP + H+ + phospho-heptosyl-heptosyl-kdo2-lipidA  (cytosol)
   MetaNetX MNXR69227

10. heptosyltransferase III (LPS core synthesis), EC 2.4.1.-
   ADP-L-glycero-D-manno-heptose + phospho-heptosyl-heptosyl-kdo2-lipidA -> ADP + H+ + heptosyl-phospho-heptosyl-heptosyl-kdo2-lipidA  (cytosol)
   MetaNetX MNXR83108

11. LPS heptose kinase II (LPS core synthesis), EC 2.7.1.167
   ATP + heptosyl-phospho-heptosyl-heptosyl-kdo2-lipidA -> ADP + H+ + phospho-heptosyl-phospho-heptosyl-heptosyl-kdo2-lipidA  (cytosol)
   MetaNetX MNXR69228

12. 3-deoxy-D-manno-octulosonic acid transferase III (LPS core biosynthesis), EC 2.4.99.12
   CMP-3-deoxy-D-manno-octulosonate + phospho-heptosyl-phospho-heptosyl-heptosyl-kdo2-lipidA -> CMP + H+ + kdo-phospho-heptosyl-phospho-heptosyl-heptosyl-kdo2-lipidA  (cytosol)
   MetaNetX MNXR69478

13. rhamnosyltransferase I (LPS core biosynthesis), EC 2.4.1.-
   dTDP-L-rhamnose + kdo-phospho-heptosyl-phospho-heptosyl-heptosyl-kdo2-lipidA -> dTDP + H+ + inner core oligosaccharide lipid A (E coli)  (cytosol)
   MetaNetX MNXR94267

14. glucosyltransferase I (LPS core synthesis), EC 2.4.1.-
   inner core oligosaccharide lipid A (E coli) + UDPglucose -> glucosyl-inner core oligosaccharide lipid A + H+ + UDP  (cytosol)
   MetaNetX MNXR94192

15. galactosyltransferase I (LPS core synthesis), EC 2.4.1.-
   glucosyl-inner core oligosaccharide lipid A + UDPglucose -> galactosyl-glucosyl-inner core oligosaccharide lipid A + H+ + UDP  (cytosol)
   MetaNetX MNXR69104

16. glucosyltransferase II (LPS core synthesis), EC 2.4.1.-
   galactosyl-glucosyl-inner core oligosaccharide lipid A + UDPglucose -> glucosyl-galactosyl-glucosyl-inner core oligosaccharide lipid A + H+ + UDP  (cytosol)
   MetaNetX MNXR69158

17. glucosyltransferase III (LPS core synthesis), EC 2.4.1.-
   glucosyl-galactosyl-glucosyl-inner core oligosaccharide lipid A + UDPglucose -> glucosyl-glucosyl-galactosyl-glucosyl-inner core oligosaccharide lipid A + H+ + UDP  (cytosol)
   MetaNetX MNXR69159

18. heptosyltransferase IV (LPS core synthesis), EC 2.4.1.56
   ADP-L-glycero-D-manno-heptose + glucosyl-glucosyl-galactosyl-glucosyl-inner core oligosaccharide lipid A -> ADP + core oligosaccharide lipid A + H+  (cytosol)
   MetaNetX MNXR83109

19. 3-deoxy-D-manno-octulosonic acid transferase, EC 2.4.99.12
   CMP-3-deoxy-D-manno-octulosonate + 2,3,23-Tetrakis(beta-hydroxymyristoyl)-D-glucosaminyl-1,6-beta-D-glucosamine 1,4-bisphosphate -> CMP + H+ + KDO-lipid IV(A)  (cytosol)
   MetaNetX MNXR3619

20. sedoheptulose 7-phosphate isomerase (reversible), EC 5.3.1.-
   Sedoheptulose 7-phosphate <-> D-Glycero-D-manno-heptose 7-phosphate  (cytosol)
   MetaNetX MNXR19002

21. D-glycero-D-manno-heptose 7-phosphate kinase, EC 2.7.1.167, 2.7.7.70
   ATP + D-Glycero-D-manno-heptose 7-phosphate -> ADP + D-Glycero-D-manno-heptose 1,7-bisphosphate + H+  (cytosol)
   MetaNetX MNXR58824

22. D-glycero-D-manno-heptose 1,7-bisphosphate phosphatase, EC 3.1.3.82, 3.1.3.83
   D-Glycero-D-manno-heptose 1,7-bisphosphate + H2O -> D-Glycero-D-manno-heptose 1-phosphate + phosphate  (cytosol)
   MetaNetX MNXR2786

23. D-glycero-D-manno-hepose 1-phosphate adenyltransferase, EC 2.7.1.167, 2.7.7.70
   ATP + D-Glycero-D-manno-heptose 1-phosphate + H+ -> ADP-D-glycero-D-manno-heptose + Diphosphate  (cytosol)
   MetaNetX MNXR74523

24. ADP-D-glycero-D-manno-heptose epimerase, EC 5.1.3.20
   ADP-D-glycero-D-manno-heptose -> ADP-L-glycero-D-manno-heptose  (cytosol)
   MetaNetX MNXR74422

25. dTDP-4-dehydrorhamnose reductase, reversible, EC 1.1.1.133
   dTDP-4-dehydro-6-deoxy-L-mannose(2-) + H+ + NADPH <-> dTDP-L-rhamnose + NADP+  (cytosol)
   MetaNetX MNXR69950

26. UDP-3-O-acetylglucosamine deacetylase, EC 3.5.1.108
   H2O + UDP-3-O-(3-hydroxytetradecanoyl)-N-acetylglucosamine -> Acetate + UDP-3-O-(3-hydroxytetradecanoyl)-D-glucosamine  (cytosol)
   Genes: AB210_RS14785
   MetaNetX MNXR56025

27. UDP-3-O-(3-hydroxymyristoyl)glucosamine acyltransferase, EC 2.3.1.191
   (R)-3-Hydroxytetradecanoyl-[acyl-carrier protein] + UDP-3-O-(3-hydroxytetradecanoyl)-D-glucosamine -> acyl carrier protein + H+ + UDP-2,3-bis(3-hydroxytetradecanoyl)glucosamine  (cytosol)
   Genes: AB210_RS17490
   MetaNetX MNXR38093

28. Lipid A disaccaride synthase, EC 2.4.1.182
   2,3-Bis(3-hydroxytetradecanoyl)-beta-D-glucosaminyl 1-phosphate + UDP-2,3-bis(3-hydroxytetradecanoyl)glucosamine -> H+ + Lipid A Disaccharide + UDP  (cytosol)
   Genes: AB210_RS08670
   MetaNetX MNXR55674

29. Tetraacyldisaccharide 4kinase, EC 2.7.1.130
   ATP + Lipid A Disaccharide -> ADP + H+ + 2,3,23-Tetrakis(beta-hydroxymyristoyl)-D-glucosaminyl-1,6-beta-D-glucosamine 1,4-bisphosphate  (cytosol)
   Genes: AB210_RS08230
   MetaNetX MNXR5010

30. UDP-sugar hydrolase, EC 3.6.1.45
   H2O + UDP-2,3-bis(3-hydroxytetradecanoyl)glucosamine -> 2 H+ + 2,3-Bis(3-hydroxytetradecanoyl)-beta-D-glucosaminyl 1-phosphate + UMP  (cytosol)
   Genes: AB210_RS15105
   MetaNetX MNXR5314

Genes: AB210_RS06710, AB210_RS13090, AB210_RS17220, AB210_RS08235, AB210_RS17145, AB210_RS16710, AB210_RS08670, AB210_RS08230, AB210_RS17490, AB210_RS14785, AB210_RS15105

Subsystem: Lipopolysaccharide biosynthesis